One subsystem of BiGGr 155864_8, a genome-scale metabolic model of Escherichia coli O157:H7 str. EDL933 (genome 155864.8): 24 reactions and 24 genes.
The model file names no subsystems; reactions are grouped by the subsystem or pathway that their identifiers have in BiGG, VMH, KEGG or MetaCyc, so a group may be only a fragment of its pathway.

- D-erythrose 4-phosphate(2-) + H2O + phosphonatoenolpyruvate => 7-phospho-2-dehydro-3-deoxy-D-arabino-heptonate + phosphate in the cytosol. 3-deoxy-D-arabino-heptulosonate 7-phosphate synthetase (EC 2.5.1.54), encoded by LIHHHGLC_03550 or LIHHHGLC_00789 or LIHHHGLC_02497. Rhea 14717.
- 7-phospho-2-dehydro-3-deoxy-D-arabino-heptonate => 3-dehydroquinate + phosphate in the cytosol. 3-dehydroquinate synthase (EC 4.2.3.4), encoded by LIHHHGLC_04332. Rhea 21968.
- 3-dehydroquinate => 3-dehydroshikimate + H2O in the cytosol. 3-dehydroquinate dehydratase, irreversible (EC 4.2.1.10), encoded by LIHHHGLC_02485. Rhea 21096.
- 3-dehydroshikimate + hydron + NADPH(4-) <=> NADP(3-) + shikimate in the cytosol. shikimate dehydrogenase (EC 1.1.1.25, 1.1.1.282), encoded by LIHHHGLC_04245 or LIHHHGLC_02484. Rhea 17737.
- NADP(3-) + (-)-quinic acid => 3-dehydroquinate + 2 hydron + NADPH(4-) in the cytosol. Quinate dehydrogenase (NADP), encoded by LIHHHGLC_02484. Rhea 18425.
- 1-(2-carboxylatophenylamino)-1-deoxy-D-ribulose 5-phosphate(3-) + hydron => (1S,2R)-1-C-(indol-3-yl)glycerol 3-phosphate(2-) + CO2 + H2O in the cytosol. indole-3-glycerol-phosphate synthase (EC 4.1.1.48), encoded by LIHHHGLC_02288. Rhea 23476.
- (1S,2R)-1-C-(indol-3-yl)glycerol 3-phosphate(2-) => glyceraldehyde 3-phosphate(2-) + 3H-indole in the cytosol. tryptophan synthase (indoleglycerol phosphate) (EC 4.1.2.8, 4.2.1.20), encoded by LIHHHGLC_02290 and LIHHHGLC_02289.
- H2O + L-tryptophan zwitterion <=> 3H-indole + ammonium + pyruvate in the cytosol. Tryptophanase (L-tryptophan) (EC 4.1.99.1), encoded by LIHHHGLC_04749.
- 3H-indole + L-serine => H2O + L-tryptophan zwitterion in the cytosol. tryptophan synthase (indole) (EC 4.2.1.122, 4.2.1.20), encoded by LIHHHGLC_02290 and LIHHHGLC_02289.
- (1S,2R)-1-C-(indol-3-yl)glycerol 3-phosphate(2-) + L-serine => glyceraldehyde 3-phosphate(2-) + H2O + L-tryptophan zwitterion in the cytosol. tryptophan synthase (indoleglycerol phosphate) (EC 4.2.1.20), encoded by LIHHHGLC_02290 and LIHHHGLC_02289.
- hydron + prephenate(2-) => CO2 + H2O + keto-phenylpyruvate in the cytosol. prephenate dehydratase (EC 4.2.1.51, 4.2.1.91), encoded by LIHHHGLC_03548.
- 2-oxoglutarate(2-) + L-phenylalanine zwitterion <=> L-glutamate(1-) + keto-phenylpyruvate in the cytosol. phenylalanine transaminase (EC 2.6.1.1, 2.6.1.5, 2.6.1.57), encoded by LIHHHGLC_05117 or LIHHHGLC_01113 or LIHHHGLC_04811. Rhea 25152.
- 2-oxoglutarate(2-) + L-tyrosine <=> 3-(4-hydroxyphenyl)pyruvate + L-glutamate(1-) in the cytosol. tyrosine transaminase (EC 2.6.1.1, 2.6.1.5, 2.6.1.57), encoded by LIHHHGLC_05117 or LIHHHGLC_01113 or LIHHHGLC_04811. Rhea 15093.
- ATP(4-) + shikimate => ADP(3-) + hydron + 3-phosphonatoshikimate(3-) in the cytosol. shikimate kinase (EC 2.7.1.71), encoded by LIHHHGLC_04333 or LIHHHGLC_00429. Rhea 13121.
- phosphonatoenolpyruvate + 3-phosphonatoshikimate(3-) <=> 5-O-(1-carboxylatovinyl)-3-phosphonatoshikimate + phosphate in the cytosol. 3-phosphoshikimate 1-carboxyvinyltransferase (EC 2.5.1.19), encoded by LIHHHGLC_01093. Rhea 21256.
- 5-O-(1-carboxylatovinyl)-3-phosphonatoshikimate => chorismate(2-) + phosphate in the cytosol. chorismate synthase (EC 4.2.3.5), encoded by LIHHHGLC_03287. Rhea 21020.
- chorismate(2-) + L-glutamine => anthranilate + L-glutamate(1-) + hydron + pyruvate in the cytosol. anthranilate synthase (EC 4.1.3.27), encoded by LIHHHGLC_02287 and LIHHHGLC_02285. Rhea 21732.
- anthranilate + 5-O-phosphonato-alpha-D-ribofuranosyl diphosphate(5-) => diphosphate(3-) + N-(5-phosphonato-beta-D-ribosyl)anthranilate in the cytosol. anthranilate phosphoribosyltransferase (EC 2.4.2.18), encoded by LIHHHGLC_02287. Rhea 11768.
- N-(5-phosphonato-beta-D-ribosyl)anthranilate => 1-(2-carboxylatophenylamino)-1-deoxy-D-ribulose 5-phosphate(3-) in the cytosol. phosphoribosylanthranilate isomerase (irreversible) (EC 5.3.1.24), encoded by LIHHHGLC_02288. Rhea 21540.
- acetyl-CoA(4-) + anthranilate => N-acetylanthranilate + coenzyme A(4-) in the cytosol. acetyl-CoA:anthranilate acetyltransferase, encoded by LIHHHGLC_02043. Rhea 28550.
- chorismate(2-) => prephenate(2-) in the cytosol. chorismate mutase (EC 5.4.99.5), encoded by LIHHHGLC_03548 or LIHHHGLC_03549.
- NAD(1-) + prephenate(2-) => 3-(4-hydroxyphenyl)pyruvate + CO2 + NADH(2-) in the cytosol. prephenate dehydrogenase (EC 1.3.1.12), encoded by LIHHHGLC_03549.
- H2O + O(4)-phosphonatotyrosine(2-) => phosphate + L-tyrosine in the periplasm. phospho-L-tyrosine phosphatase (periplasmic), encoded by LIHHHGLC_05119.
- NAD(1-) + (-)-quinic acid => 3-dehydroquinate + 2 hydron + NADH(2-) in the cytosol. Quinate dehydrogenase (EC 1.1.1.24, 1.1.1.282), encoded by LIHHHGLC_02484. Rhea 22364.

Genes: LIHHHGLC_04245, LIHHHGLC_02484, LIHHHGLC_04749, LIHHHGLC_02290, LIHHHGLC_02289, LIHHHGLC_01093, LIHHHGLC_02287, LIHHHGLC_02285, LIHHHGLC_03548, LIHHHGLC_03549, LIHHHGLC_03287, LIHHHGLC_02288, LIHHHGLC_02485, LIHHHGLC_03550, LIHHHGLC_00789, LIHHHGLC_02497, LIHHHGLC_05117, LIHHHGLC_01113, LIHHHGLC_04811, LIHHHGLC_02043, LIHHHGLC_05119, LIHHHGLC_04333, LIHHHGLC_00429, LIHHHGLC_04332

Subsystem: Tyrosine, Tryptophan, and Phenylalanine Metabolism